streptorubin B biosynthesis in an organism or community that the file does not name
Subsystem of output_orthofinder_from_HS (PaulineGHG/aucomana), a genome-scale metabolic model of an organism or community that the file does not name. It holds 14 reactions and 5 genes.

reaction | equation | compartment | EC | gene rule | PMID
RXN-9514: acetoacetyl-[acyl-carrier protein] reductase | an acetoacetyl-[acp] + NADPH + H+ → a (3R)-3-hydroxybutanoyl-[acp] + NADP+ | cytosol | - | EC042_1163 | -
RXN-9657: crotonyl-[acp] reductase | a (2E)-but-2-enoyl-[acp] + NADH + H+ → a butanoyl-[acp] + NAD+ | cytosol | - | EC042_1414 | -
RXN-9516: 3-oxo-hexanoyl-[acyl-carrier protein] synthase | a butanoyl-[acp] + a malonyl-[acp] + H+ → a 3-oxohexanoyl-[acp] + CO2 + a soluble [acyl-carrier protein] | cytosol | - | (EC042_1165) or (EC042_2564) or (EC042_1161) | -
RXN-9518: 3-hydroxyhexanoyl-[acyl-carrier protein] reductase | a 3-oxohexanoyl-[acp] + NADPH + H+ → a (3R)-3-hydroxyhexanoyl-[acp] + NADP+ | cytosol | - | EC042_1163 | -
RXN-9658: trans hex-2-enoyl-[acp]-reductase | a (2E)-hex-2-enoyl-[acp] + NADH + H+ → a hexanoyl-[acp] + NAD+ | cytosol | - | EC042_1414 | -
RXN-9523: 3-oxo-octanoyl-[acyl-carrier protein] synthase | a hexanoyl-[acp] + a malonyl-[acp] + H+ → a 3-oxooctanoyl-[acp] + CO2 + a soluble [acyl-carrier protein] | cytosol | - | (EC042_1165) or (EC042_2564) or (EC042_1161) | -
RXN-9524: 3-oxo-octanoyl-[acyl-carrier protein] reductase | a 3-oxooctanoyl-[acp] + H+ + NADPH → NADP+ + a (3R)-3-hydroxyoctanoyl-[acp] | cytosol | - | EC042_1163 | -
RXN-9659: trans oct-2-enoyl-[acp] reductase | a (2E)-oct-2-enoyl-[acp] + NADH + H+ → an octanoyl-[acp] + NAD+ | cytosol | - | EC042_1414 | -
RXN-9527: 3-oxo-decanoyl-[acyl-carrier protein] synthase | an octanoyl-[acp] + a malonyl-[acp] + H+ → a 3-oxodecanoyl-[acp] + CO2 + a soluble [acyl-carrier protein] | cytosol | - | (EC042_1165) or (EC042_2564) or (EC042_1161) | -
RXN-9528: 3-oxo-decanoyl-[acyl-carrier protein] reductase | a 3-oxodecanoyl-[acp] + NADPH + H+ → a (3R)-3-hydroxydecanoyl-[acp] + NADP+ | cytosol | - | EC042_1163 | -
RXN-9660: trans-Δ2-decenoyl-[acp]-reductase | a (2E)-dec-2-enoyl-[acp] + NADH + H+ → a decanoyl-[acyl-carrier protein] + NAD+ | cytosol | - | EC042_1414 | -
RXN-9531: 3-oxo-dodecanoyl-[acyl-carrier protein] synthase | a decanoyl-[acyl-carrier protein] + a malonyl-[acp] + H+ → a 3-oxododecanoyl-[acp] + CO2 + a soluble [acyl-carrier protein] | cytosol | - | (EC042_1165) or (EC042_2564) or (EC042_1161) | -
RXN-9532: 3-oxo-dodecanoyl-[acyl-carrier protein] reductase | a 3-oxododecanoyl-[acp] + NADPH + H+ → a (3R)-3-hydroxydodecanoyl-[acp] + NADP+ | cytosol | - | EC042_1163 | -
RXN-9661: trans dodec-2-enoyl-[acp] reductase | a (2E)-dodec-2-enoyl-[acp] + NADH + H+ → a dodecanoyl-[acp] + NAD+ | cytosol | - | EC042_1414 | -